One subsystem of ul2_transposed_filled_constrained (YahyaFarooqi/AntiGEM), a genome-scale metabolic model of Bacillus subtilis subsp. subtilis str. 168: 7 reactions and 6 genes.
The model file names no subsystems; reactions are grouped by the subsystem or pathway that their identifiers have in BiGG, VMH, KEGG or MetaCyc, so a group may be only a fragment of its pathway.

1. Glucose 6-phosphate dehydrogenase, EC 1.1.1.363, 1.1.1.49
   D-Glucose 6-phosphate + NADP+ → 6-phospho-D-glucono-1,5-lactone + H+ + NADPH  (cytosol)
   Genes: zwf

2. 6-phosphogluconolactonase, EC 3.1.1.31
   6-phospho-D-glucono-1,5-lactone + H2O → 6-Phospho-D-gluconate + H+  (cytosol)

3. Phosphogluconate dehydrogenase, EC 1.1.1.44, 1.1.1.351
   6-Phospho-D-gluconate + NADP+ → CO2 + NADPH + D-Ribulose 5-phosphate  (cytosol)
   Genes: gndA

4. Ribulose 5-phosphate 3-epimerase, EC 5.1.3.1
   D-Ribulose 5-phosphate → D-Xylulose 5-phosphate  (cytosol)
   Genes: rpe

5. Transketolase, EC 2.2.1.1
   Alpha-D-Ribose 5-phosphate + D-Xylulose 5-phosphate → Glyceraldehyde 3-phosphate + Sedoheptulose 7-phosphate  (cytosol)
   Genes: tktA

6. Transaldolase, EC 2.2.1.2
   Glyceraldehyde 3-phosphate + Sedoheptulose 7-phosphate → D-Erythrose 4-phosphate + D-Fructose 6-phosphate  (cytosol)
   Genes: tal

7. Ribose-5-phosphate isomerase, EC 5.3.1.6
   D-Ribulose 5-phosphate → Alpha-D-Ribose 5-phosphate  (cytosol)
   Genes: rpiB

Genes: zwf, rpe, rpiB, tal, tktA, gndA

Subsystem: Pentose phosphate pathway